Path2Models BMID000000140381: Pantothenate and CoA biosynthesis
Organism: Leptothrix cholodnii (strain ATCC 51168 / LMG 8142 / SP-6)
20 reactions and 35 genes.
The model assigns no subsystems; reactions are grouped by the KEGG pathway of their KEGG reaction, so a group may be only a fragment of its pathway. Arrows are two-way because the pipeline did not curate directions.

1. pyruvate:pyruvate acetaldehydetransferase (decarboxylating) (MNXR392_i), EC 2.2.1.6, 4.1.3.18
   H(+) + 2 pyruvate ⇌ CO(2) + 2-acetyllactate  (intracellular)
   Genes: Lcho_2892 or Lcho_2893 or MetaCyc_GHYL_2939_MONOMER or MetaCyc_GHYL_2940_MONOMER

2. 2,3-Dihydroxy-3-methylbutanoate:NADP+ oxidoreductase (isomerizing) (MNXR3145_i), EC 1.1.1.86
   H(+) + 2-acetyllactate + NADPH ⇌ NADP(+) + 2,3-dihydroxy-3-methylbutanoate  (intracellular)
   Genes: Lcho_2891 or MetaCyc_GHYL_2938_MONOMER

3. 2,3-Dihydroxy-3-methylbutanoate hydro-lyase (MNXR1535_i), EC 4.2.1.9
   2,3-dihydroxy-3-methylbutanoate ⇌ H2O + 3-methyl-2-oxobutanoate  (intracellular)
   Genes: Lcho_1490 or Lcho_2457 or MetaCyc_GHYL_1508_MONOMER or MetaCyc_GHYL_2494_MONOMER

4. L-Valine:2-oxoglutarate aminotransferase (MNXR32586_i), EC 2.6.1.42, 2.6.1.6
   3-methyl-2-oxobutanoate + L-glutamate ⇌ L-valine zwitterion + 2-oxoglutarate  (intracellular)
   Genes: Lcho_1301 or Lcho_2026 or MetaCyc_GHYL_1318_MONOMER

5. 5,10-Methylenetetrahydrofolate:3-methyl-2-oxobutanoate hydroxymethyltransferase (MNXR3626_i), EC 2.1.2.11
   (6R)-5,10-methylenetetrahydrofolate + H2O + 3-methyl-2-oxobutanoate ⇌ (6S)-5,6,7,8-tetrahydrofolate + 2-dehydropantoate  (intracellular)
   Genes: Lcho_1178 or Lcho_3289 or MetaCyc_GHYL_3336_MONOMER or MetaCyc_GHYL_1195_MONOMER

6. (R)-Pantoate:NADP+ 2-oxidoreductase (MNXR1788_i), EC 1.1.1.169
   H(+) + NADPH + 2-dehydropantoate ⇌ NADP(+) + (R)-pantoate  (intracellular)
   Genes: Lcho_0153 or MetaCyc_GHYL_153_MONOMER

7. (R)-Pantoate:beta-alanine ligase (AMP-forming) (MNXR4088_i), EC 6.3.2.1
   H(+) + diphosphate(3-) + AMP + (R)-pantothenate ⇌ beta-alanine zwitterion + ATP + (R)-pantoate  (intracellular)
   Genes: Lcho_1177 or MetaCyc_GHYL_1194_MONOMER

8. L-aspartate 1-carboxy-lyase (beta-alanine-forming) (MNXR855_i), EC 4.1.1.11, 4.1.1.15
   H(+) + L-aspartate(1-) ⇌ CO(2) + beta-alanine zwitterion  (intracellular)
   Genes: Lcho_2657 or MetaCyc_GHYL_2700_MONOMER

9. Pantothenate amidohydrolase (MNXR6078_i), EC 3.5.1.22
   H2O + (R)-pantothenate ⇌ beta-alanine zwitterion + (R)-pantoate  (intracellular)
   Genes: Lcho_1177

10. N-[(R)-4'-Phosphopantothenoyl]-L-cysteine carboxy-lyase (MNXR4382_i), EC 4.1.1.36
   H(+) + N-[(R)-4-phosphonatopantothenoyl]-L-cysteinate ⇌ CO(2) + D-pantetheine 4'-phosphate  (intracellular)
   Genes: Lcho_2645 or MetaCyc_GHYL_2688_MONOMER

11. ATP:pantothenate 4'-phosphotransferase (MNXR5843_i), EC 2.7.1.33, 2.7.1.34
   H(+) + D-pantetheine 4'-phosphate + ADP ⇌ pantetheine + ATP  (intracellular)
   Genes: Lcho_3839

12. ATP:pantetheine-4'-phosphate adenylyltransferase (MNXR4514_i), EC 2.7.7.3
   H(+) + ATP + D-pantetheine 4'-phosphate ⇌ diphosphate(3-) + 3'-dephospho-CoA(2-)  (intracellular)
   Genes: Lcho_3502 or MetaCyc_GHYL_3550_MONOMER

13. ATP:dephospho-CoA 3'-phosphotransferase (MNXR1772_i), EC 2.7.1.24
   H(+) + CoA + ADP ⇌ ATP + 3'-dephospho-CoA(2-)  (intracellular)
   Genes: Lcho_0547 or MetaCyc_GHYL_552_MONOMER

14. Dephospho-CoA nucleotidohydrolase (MNXR1773_i), EC 3.6.1.9
   H2O + 3'-dephospho-CoA(2-) ⇌ 2 H(+) + AMP + D-pantetheine 4'-phosphate  (intracellular)
   Genes: Lcho_3502

15. [Acyl-carrier-protein] 4'-pantetheine-phosphohydrolase (MNXR35616_i), EC 3.1.4.14
   H2O + holo-[acyl-carrier protein] ⇌ apo-[acyl-carrier protein] + D-pantetheine 4'-phosphate  (intracellular)

16. CoA:apo-[acyl-carrier-protein] pantetheinephosphotransferase (MNXR35618_i), EC 2.7.8.-, 2.7.8.7
   CoA + apo-[acyl-carrier protein] ⇌ adenosine 3',5'-bisphosphate + holo-[acyl-carrier protein]  (intracellular)
   Genes: Lcho_0594 or Lcho_1144 or MetaCyc_GHYL_1161_MONOMER or MetaCyc_GHYL_601_MONOMER

17. (R)-4'-Phosphopantothenate:L-cysteine ligase (MNXR4401_i), EC 6.3.2.5
   H(+) + diphosphate(3-) + AMP + N-[(R)-4-phosphonatopantothenoyl]-L-cysteinate ⇌ ATP + (R)-4'-phosphopantothenate + L-cysteine zwitterion  (intracellular)
   Genes: Lcho_2645

18. (R)-4'-Phosphopantothenate:L-cysteine ligase (MNXR4400_i), EC 6.3.2.5
   (R)-4'-phosphopantothenate + L-cysteine zwitterion + CTP(3-) ⇌ H(+) + diphosphate(3-) + CMP + N-[(R)-4-phosphonatopantothenoyl]-L-cysteinate  (intracellular)
   Genes: Lcho_2645 or MetaCyc_GHYL_2688_MONOMER

19. ATP:pantothenate 4'-phosphotransferase (MNXR15661_i), EC 2.7.1.33
   H(+) + N-[(R)-4-phosphonatopantothenoyl]-L-cysteinate + ADP ⇌ ATP + N-[(R)-pantothenoyl]-L-cysteinate  (intracellular)
   Genes: Lcho_3839

20. ATP:pantothenate 4'-phosphotransferase (MNXR4362_i), EC 2.7.1.33
   H(+) + (R)-4'-phosphopantothenate + ADP ⇌ ATP + (R)-pantothenate  (intracellular)
   Genes: Lcho_3839 or MetaCyc_GHYL_3887_MONOMER